One subsystem of AGORA2 Staphylococcus aureus subsp aureus CIG1605, a genome-scale metabolic model of Staphylococcus aureus subsp aureus CIG1605, version 2.01: 4 reactions and 5 genes.

1. 8-amino-7-oxononanoate synthase, EC 2.3.1.47
   L-alanine + H+ + Pimeloyl-CoA <-> 8-Amino-7-oxononanoate + CO2 + CoA  (cytosol)
   MetaNetX MNXR733

2. adenosylmethionine-8-amino-7-oxononanoate transaminase, EC 2.6.1.62
   8-Amino-7-oxononanoate + S-Adenosyl-L-methionine <-> S-Adenosyl-4-methylthio-2-oxobutanoate + 7,8-Diaminononanoate  (cytosol)
   Genes: 931438.3.265.peg
   MetaNetX MNXR700

3. biotin-carboxyl-carrier-protein:carbon-dioxide ligase (ADP-forming)
   Holocarboxylase (biotin covalent bound to Lys residue of apoC) + ATP + Bicarbonate -> ADP + Carboxybiotin-carboxyl-carrier protein + H+ + phosphate  (cytosol)
   Genes: DH35_RS15655 and unknown gene and DH35_RS15660 and DH35_RS15015

4. Biotin synthase, EC 2.8.1.6
   S-Adenosyl-L-methionine + Dethiobiotin + Sulfur -> Biotin + 5-Deoxyadenosine + H+ + L-methionine  (cytosol)
   Genes: 931438.3.264.peg
   MetaNetX MNXR81823

Genes: 931438.3.265.peg, DH35_RS15655, DH35_RS15660, DH35_RS15015, 931438.3.264.peg

Subsystem: Biotin metabolism